Fatty acid synthesis in Burkholderiales bacterium
Subsystem of Burkholderiales bacterium 1_1_47 (cgj-tang/MAMBO_MCMC_run), a genome-scale metabolic model of Burkholderiales bacterium. It holds 80 reactions and 12 genes.
The model file names no subsystems; reactions are grouped by the subsystem or pathway that their identifiers have in BiGG, VMH, KEGG or MetaCyc, so a group may be only a fragment of its pathway.

- 2-methylpropionyl-ACP,isobutyryl-ACP + proton + Malonyl-[acyl-carrier protein] => 4-methyl-3-oxo-pentanoyl-ACP + acyl carrier protein + carbon dioxide in the cytosol. 2-methylpropionyl-ACPmalonyl-[acyl-carrier-protein] C-acyltransferase (decarboxylating) (EC 2.3.1.41), encoded by 0000000.0.peg.510 and 0000000.0.peg.514.
- 4-methyl-3-oxo-pentanoyl-ACP + proton + Nicotinamide adenine dinucleotide phosphate - reduced <=> 4-methyl-3-hydroxy-pentanoyl-ACP + Nicotinamide adenine dinucleotide phosphate in the cytosol. 4-methyl-3-oxo-pentanoyl-ACPNADP+ oxidoreductase (EC 1.1.1.100), encoded by 0000000.0.peg.512.
- 4-methyl-3-hydroxy-pentanoyl-ACP => 4-methyl-trans-pent-2-enoyl-ACP + Water in the cytosol. 4-methyl-3-hydroxy-pentanoyl-ACP hydro-lyase (EC 4.2.1.59), encoded by 0000000.0.peg.1989.
- 4-methyl-trans-pent-2-enoyl-ACP + proton + Nicotinamide adenine dinucleotide - reduced => 4-methyl-pentanoyl-ACP + Nicotinamide adenine dinucleotide in the cytosol. 4-methyl-trans-pent-2-enoyl-ACPNAD+ oxidoreductase (A-specific) (EC 1.3.1.9), encoded by 0000000.0.peg.1291 or 0000000.0.peg.1354.
- 4-methyl-pentanoyl-ACP + proton + Malonyl-[acyl-carrier protein] => 6-methyl-3-oxo-heptanoyl-ACP + acyl carrier protein + carbon dioxide in the cytosol. 4-methyl-pentanoyl-ACPmalonyl-[acyl-carrier-protein] C-acyltransferase (decarboxylating) (EC 2.3.1.41), encoded by 0000000.0.peg.510 and 0000000.0.peg.514.
- 6-methyl-3-oxo-heptanoyl-ACP + proton + Nicotinamide adenine dinucleotide phosphate - reduced <=> 6-methyl-3-hydroxy-heptanoyl-ACP + Nicotinamide adenine dinucleotide phosphate in the cytosol. 6-methyl-3-oxo-heptanoyl-ACPNADP+ oxidoreductase (EC 1.1.1.100), encoded by 0000000.0.peg.512.
- 6-methyl-3-hydroxy-heptanoyl-ACP => 6-methyl-trans-hept-2-enoyl-ACP + Water in the cytosol. 6-methyl-3-hydroxy-heptanoyl-ACP hydro-lyase (EC 4.2.1.59), encoded by 0000000.0.peg.1989.
- 6-methyl-trans-hept-2-enoyl-ACP + proton + Nicotinamide adenine dinucleotide - reduced => 6-methyl-heptanoyl-ACP + Nicotinamide adenine dinucleotide in the cytosol. 6-methyl-trans-hept-2-enoyl-ACPNAD+ oxidoreductase (A-specific) (EC 1.3.1.9), encoded by 0000000.0.peg.1291 or 0000000.0.peg.1354.
- 6-methyl-heptanoyl-ACP + proton + Malonyl-[acyl-carrier protein] => 8-methyl-3-oxo-nonanoyl-ACP + acyl carrier protein + carbon dioxide in the cytosol. 6-methyl-heptanoyl-ACPmalonyl-[acyl-carrier-protein] C-acyltransferase (decarboxylating) (EC 2.3.1.41), encoded by 0000000.0.peg.510 and 0000000.0.peg.514.
- 8-methyl-3-oxo-nonanoyl-ACP + proton + Nicotinamide adenine dinucleotide phosphate - reduced <=> 8-methyl-3-hydroxy-nonanoyl-ACP + Nicotinamide adenine dinucleotide phosphate in the cytosol. 8-methyl-3-oxo-nonanoyl-ACPNADP+ oxidoreductase (EC 1.1.1.100), encoded by 0000000.0.peg.512.
- 8-methyl-3-hydroxy-nonanoyl-ACP => 8-methyl-trans-non-2-enoyl-ACP + Water in the cytosol. 8-methyl-3-hydroxy-nonanoyl-ACP hydro-lyase (EC 4.2.1.59), encoded by 0000000.0.peg.1989.
- 8-methyl-trans-non-2-enoyl-ACP + proton + Nicotinamide adenine dinucleotide - reduced => 8-methyl-nonanoyl-ACP + Nicotinamide adenine dinucleotide in the cytosol. 8-methyl-trans-non-2-enoyl-ACPNAD+ oxidoreductase (A-specific) (EC 1.3.1.9), encoded by 0000000.0.peg.1291 or 0000000.0.peg.1354.
- 8-methyl-nonanoyl-ACP + proton + Malonyl-[acyl-carrier protein] => 10-methyl-3-oxo-undecanoyl-ACP + acyl carrier protein + carbon dioxide in the cytosol. 8-methyl-nonanoyl-ACPmalonyl-[acyl-carrier-protein] C-acyltransferase (decarboxylating) (EC 2.3.1.41), encoded by 0000000.0.peg.510 and 0000000.0.peg.514.
- 10-methyl-3-oxo-undecanoyl-ACP + proton + Nicotinamide adenine dinucleotide phosphate - reduced <=> 10-methyl-3-hydroxy-undecanoyl-ACP + Nicotinamide adenine dinucleotide phosphate in the cytosol. 10-methyl-3-oxo-undecanoyl-ACPNADP+ oxidoreductase (EC 1.1.1.100), encoded by 0000000.0.peg.512.
- 10-methyl-3-hydroxy-undecanoyl-ACP => 10-methyl-trans-undec-2-enoyl-ACP + Water in the cytosol. 10-methyl-3-hydroxy-undecanoyl-ACP hydro-lyase (EC 4.2.1.59), encoded by 0000000.0.peg.1989.
- 10-methyl-trans-undec-2-enoyl-ACP + proton + Nicotinamide adenine dinucleotide - reduced => 10-methyl-undecanoyl-ACP + Nicotinamide adenine dinucleotide in the cytosol. 10-methyl-trans-undec-2-enoyl-ACPNAD+ oxidoreductase (A-specific) (EC 1.3.1.9), encoded by 0000000.0.peg.1291 or 0000000.0.peg.1354.
- 10-methyl-undecanoyl-ACP + proton + Malonyl-[acyl-carrier protein] => 12-methyl-3-oxo-tridecanoyl-ACP + acyl carrier protein + carbon dioxide in the cytosol. 10-methyl-undecanoyl-ACPmalonyl-[acyl-carrier-protein] C-acyltransferase (decarboxylating) (EC 2.3.1.41), encoded by 0000000.0.peg.510 and 0000000.0.peg.514.
- 12-methyl-3-oxo-tridecanoyl-ACP + proton + Nicotinamide adenine dinucleotide phosphate - reduced <=> 12-methyl-3-hydroxy-tridecanoyl-ACP + Nicotinamide adenine dinucleotide phosphate in the cytosol. 12-methyl-3-oxo-tridecanoyl-ACPNADP+ oxidoreductase (EC 1.1.1.100), encoded by 0000000.0.peg.512.
- 12-methyl-3-hydroxy-tridecanoyl-ACP => 12-methyl-trans-tridec-2-enoyl-ACP + Water in the cytosol. 12-methyl-3-hydroxy-tridecanoyl-ACP hydro-lyase (EC 4.2.1.59), encoded by 0000000.0.peg.1989.
- 12-methyl-trans-tridec-2-enoyl-ACP + proton + Nicotinamide adenine dinucleotide - reduced => 12-methyl-tridecanoyl-ACP + Nicotinamide adenine dinucleotide in the cytosol. 12-methyl-trans-tridec-2-enoyl-ACPNAD+ oxidoreductase (A-specific) (EC 1.3.1.9), encoded by 0000000.0.peg.1291 or 0000000.0.peg.1354.
- 12-methyl-tridecanoyl-ACP + proton + Malonyl-[acyl-carrier protein] => 14-methyl-3-oxo-pentadecanoyl-ACP + acyl carrier protein + carbon dioxide in the cytosol. 12-methyl-tridecanoyl-ACPmalonyl-[acyl-carrier-protein] C-acyltransferase (decarboxylating) (EC 2.3.1.41), encoded by 0000000.0.peg.510 and 0000000.0.peg.514.
- 14-methyl-3-oxo-pentadecanoyl-ACP + proton + Nicotinamide adenine dinucleotide phosphate - reduced <=> 14-methyl-3-hydroxy-pentadecanoyl-ACP + Nicotinamide adenine dinucleotide phosphate in the cytosol. 14-methyl-3-oxo-pentadecanoyl-ACPNADP+ oxidoreductase (EC 1.1.1.100), encoded by 0000000.0.peg.512.
- 14-methyl-3-hydroxy-pentadecanoyl-ACP => 14-methyl-trans-pentadec-2-enoyl-ACP + Water in the cytosol. 14-methyl-3-hydroxy-pentadecanoyl-ACP hydro-lyase (EC 4.2.1.59), encoded by 0000000.0.peg.1989.
- 14-methyl-trans-pentadec-2-enoyl-ACP + proton + Nicotinamide adenine dinucleotide - reduced => 14-methyl-pentadecanoyl-ACP + Nicotinamide adenine dinucleotide in the cytosol. 14-methyl-trans-pentadec-2-enoyl-ACPNAD+ oxidoreductase (A-specific) (EC 1.3.1.9), encoded by 0000000.0.peg.1291 or 0000000.0.peg.1354.
- 3-methylbutanoyl-ACP,isovaleryl-ACP + proton + Malonyl-[acyl-carrier protein] => 5-methyl-3-oxo-hexanoyl-ACP + acyl carrier protein + carbon dioxide in the cytosol. 3-methylbutanoyl-ACPmalonyl-[acyl-carrier-protein] C-acyltransferase (decarboxylating) (EC 2.3.1.41), encoded by 0000000.0.peg.510 and 0000000.0.peg.514.
- 5-methyl-3-oxo-hexanoyl-ACP + proton + Nicotinamide adenine dinucleotide phosphate - reduced <=> 5-methyl-3-hydroxy-hexanoyl-ACP + Nicotinamide adenine dinucleotide phosphate in the cytosol. 5-methyl-3-oxo-hexanoyl-ACPNADP+ oxidoreductase (EC 1.1.1.100), encoded by 0000000.0.peg.512.
- 5-methyl-3-hydroxy-hexanoyl-ACP => 5-methyl-trans-hex-2-enoyl-ACP + Water in the cytosol. 5-methyl-3-hydroxy-hexanoyl-ACP hydro-lyase (EC 4.2.1.59), encoded by 0000000.0.peg.1989.
- 5-methyl-trans-hex-2-enoyl-ACP + proton + Nicotinamide adenine dinucleotide - reduced => 5-methyl-hexanoyl-ACP + Nicotinamide adenine dinucleotide in the cytosol. 5-methyl-trans-hex-2-enoyl-ACPNAD+ oxidoreductase (A-specific) (EC 1.3.1.9), encoded by 0000000.0.peg.1291 or 0000000.0.peg.1354.
- 5-methyl-hexanoyl-ACP + proton + Malonyl-[acyl-carrier protein] => 7-methyl-3-oxo-octanoyl-ACP + acyl carrier protein + carbon dioxide in the cytosol. 5-methyl-hexanoyl-ACPmalonyl-[acyl-carrier-protein] C-acyltransferase (decarboxylating) (EC 2.3.1.41), encoded by 0000000.0.peg.510 and 0000000.0.peg.514.
- 7-methyl-3-oxo-octanoyl-ACP + proton + Nicotinamide adenine dinucleotide phosphate - reduced <=> 7-methyl-3-hydroxy-octanoyl-ACP + Nicotinamide adenine dinucleotide phosphate in the cytosol. 7-methyl-3-oxo-octanoyl-ACPNADP+ oxidoreductase (EC 1.1.1.100), encoded by 0000000.0.peg.512.
- 7-methyl-3-hydroxy-octanoyl-ACP => 7-methyl-trans-oct-2-enoyl-ACP + Water in the cytosol. 7-methyl-3-hydroxy-octanoyl-ACP hydro-lyase (EC 4.2.1.59), encoded by 0000000.0.peg.1989.
- 7-methyl-trans-oct-2-enoyl-ACP + proton + Nicotinamide adenine dinucleotide - reduced => 7-methyl-octanoyl-ACP + Nicotinamide adenine dinucleotide in the cytosol. 7-methyl-trans-oct-2-enoyl-ACPNAD+ oxidoreductase (A-specific) (EC 1.3.1.9), encoded by 0000000.0.peg.1291 or 0000000.0.peg.1354.
- 7-methyl-octanoyl-ACP + proton + Malonyl-[acyl-carrier protein] => 9-methyl-3-oxo-decanoyl-ACP + acyl carrier protein + carbon dioxide in the cytosol. 7-methyl-octanoyl-ACPmalonyl-[acyl-carrier-protein] C-acyltransferase (decarboxylating) (EC 2.3.1.41), encoded by 0000000.0.peg.510 and 0000000.0.peg.514.
- 9-methyl-3-oxo-decanoyl-ACP + proton + Nicotinamide adenine dinucleotide phosphate - reduced <=> 9-methyl-3-hydroxy-decanoyl-ACP + Nicotinamide adenine dinucleotide phosphate in the cytosol. 9-methyl-3-oxo-decanoyl-ACPNADP+ oxidoreductase (EC 1.1.1.100), encoded by 0000000.0.peg.512.
- 9-methyl-3-hydroxy-decanoyl-ACP => 9-methyl-trans-dec-2-enoyl-ACP + Water in the cytosol. 9-methyl-3-hydroxy-decanoyl-ACP hydro-lyase (EC 4.2.1.59), encoded by 0000000.0.peg.1989.
- 9-methyl-trans-dec-2-enoyl-ACP + proton + Nicotinamide adenine dinucleotide - reduced => 9-methyl-decanoyl-ACP + Nicotinamide adenine dinucleotide in the cytosol. 9-methyl-trans-dec-2-enoyl-ACPNAD+ oxidoreductase (A-specific) (EC 1.3.1.9), encoded by 0000000.0.peg.1291 or 0000000.0.peg.1354.
- 9-methyl-decanoyl-ACP + proton + Malonyl-[acyl-carrier protein] => 11-methyl-3-oxo-dodecanoyl-ACP + acyl carrier protein + carbon dioxide in the cytosol. 9-methyl-decanoyl-ACPmalonyl-[acyl-carrier-protein] C-acyltransferase (decarboxylating) (EC 2.3.1.41), encoded by 0000000.0.peg.510 and 0000000.0.peg.514.
- 11-methyl-3-oxo-dodecanoyl-ACP + proton + Nicotinamide adenine dinucleotide phosphate - reduced <=> 11-methyl-3-hydroxy-dodecanoyl-ACP + Nicotinamide adenine dinucleotide phosphate in the cytosol. 11-methyl-3-oxo-dodecanoyl-ACPNADP+ oxidoreductase (EC 1.1.1.100), encoded by 0000000.0.peg.512.
- 11-methyl-3-hydroxy-dodecanoyl-ACP => 11-methyl-trans-dodec-2-enoyl-ACP + Water in the cytosol. 11-methyl-3-hydroxy-dodecanoyl-ACP hydro-lyase (EC 4.2.1.59), encoded by 0000000.0.peg.1989.
- 11-methyl-trans-dodec-2-enoyl-ACP + proton + Nicotinamide adenine dinucleotide - reduced => 11-methyl-dodecanoyl-ACP + Nicotinamide adenine dinucleotide in the cytosol. 11-methyl-trans-dodec-2-enoyl-ACPNAD+ oxidoreductase (A-specific) (EC 1.3.1.9), encoded by 0000000.0.peg.1291 or 0000000.0.peg.1354.
- 11-methyl-dodecanoyl-ACP + proton + Malonyl-[acyl-carrier protein] => 13-methyl-3-oxo-tetra-decanoyl-ACP + acyl carrier protein + carbon dioxide in the cytosol. 11-methyl-dodecanoyl-ACPmalonyl-[acyl-carrier-protein] C-acyltransferase (decarboxylating) (EC 2.3.1.41), encoded by 0000000.0.peg.510 and 0000000.0.peg.514.
- 13-methyl-3-oxo-tetra-decanoyl-ACP + proton + Nicotinamide adenine dinucleotide phosphate - reduced <=> 13-methyl-3-hydroxy-tetra-decanoyl-ACP + Nicotinamide adenine dinucleotide phosphate in the cytosol. 13-methyl-3-oxo-tetra-decanoyl-ACPNADP+ oxidoreductase (EC 1.1.1.100), encoded by 0000000.0.peg.512.
- 13-methyl-3-hydroxy-tetra-decanoyl-ACP => 13-methyl-trans-tetra-dec-2-enoyl-ACP + Water in the cytosol. 13-methyl-3-hydroxy-tetra-decanoyl-ACP hydro-lyase (EC 4.2.1.59), encoded by 0000000.0.peg.1989.
- 13-methyl-trans-tetra-dec-2-enoyl-ACP + proton + Nicotinamide adenine dinucleotide - reduced => 13-methyl-tetra-decanoyl-ACP + Nicotinamide adenine dinucleotide in the cytosol. 13-methyl-trans-tetra-dec-2-enoyl-ACPNAD+ oxidoreductase (A-specific) (EC 1.3.1.9), encoded by 0000000.0.peg.1291 or 0000000.0.peg.1354.
- 13-methyl-tetra-decanoyl-ACP + proton + Malonyl-[acyl-carrier protein] => 15-methyl-3-oxo-hexa-decanoyl-ACP + acyl carrier protein + carbon dioxide in the cytosol. 13-methyl-tetra-decanoyl-ACPmalonyl-[acyl-carrier-protein] C-acyltransferase (decarboxylating) (EC 2.3.1.41), encoded by 0000000.0.peg.510 and 0000000.0.peg.514.
- 15-methyl-3-oxo-hexa-decanoyl-ACP + proton + Nicotinamide adenine dinucleotide phosphate - reduced <=> 15-methyl-3-hydroxy-hexa-decanoyl-ACP + Nicotinamide adenine dinucleotide phosphate in the cytosol. 15-methyl-3-oxo-hexa-decanoyl-ACPNADP+ oxidoreductase (EC 1.1.1.100), encoded by 0000000.0.peg.512.
- 15-methyl-3-hydroxy-hexa-decanoyl-ACP => 15-methyl-trans-hexa-dec-2-enoyl-ACP + Water in the cytosol. 15-methyl-3-hydroxy-hexa-decanoyl-ACP hydro-lyase (EC 4.2.1.59), encoded by 0000000.0.peg.1989.
- 15-methyl-trans-hexa-dec-2-enoyl-ACP + proton + Nicotinamide adenine dinucleotide - reduced => 15-methyl-hexa-decanoyl-ACP + Nicotinamide adenine dinucleotide in the cytosol. 15-methyl-trans-hexa-dec-2-enoyl-ACPNAD+ oxidoreductase (A-specific) (EC 1.3.1.9), encoded by 0000000.0.peg.1291 or 0000000.0.peg.1354.
- 2-methylbutanoyl-ACP,2-methylbutyryl-ACP + proton + Malonyl-[acyl-carrier protein] => 4-methyl-3-oxo-hexanoyl-ACP + acyl carrier protein + carbon dioxide in the cytosol. 4-methyl-3-oxo-hexanoyl-ACPmalonyl-[acyl-carrier-protein] C-acyltransferase (decarboxylating) (EC 2.3.1.41), encoded by 0000000.0.peg.510 and 0000000.0.peg.514.
- 4-methyl-3-oxo-hexanoyl-ACP + proton + Nicotinamide adenine dinucleotide phosphate - reduced <=> 4-methyl-3-hydroxy-hexanoyl-ACP + Nicotinamide adenine dinucleotide phosphate in the cytosol. 4-methyl-3-oxo-hexanoyl-ACPNADP+ oxidoreductase (EC 1.1.1.100), encoded by 0000000.0.peg.512.
- 4-methyl-3-hydroxy-hexanoyl-ACP => 4-methyl-trans-hex-2-enoyl-ACP + Water in the cytosol. 4-methyl-3-hydroxy-hexanoyl-ACP hydro-lyase (EC 4.2.1.59), encoded by 0000000.0.peg.1989.
- 4-methyl-trans-hex-2-enoyl-ACP + proton + Nicotinamide adenine dinucleotide - reduced => 4-methyl-hexanoyl-ACP + Nicotinamide adenine dinucleotide in the cytosol. 4-methyl-trans-hex-2-enoyl-ACPNAD+ oxidoreductase (A-specific) (EC 1.3.1.9), encoded by 0000000.0.peg.1291 or 0000000.0.peg.1354.
- 4-methyl-hexanoyl-ACP + proton + Malonyl-[acyl-carrier protein] => 6-methyl-3-oxo-octanoyl-ACP + acyl carrier protein + carbon dioxide in the cytosol. 4-methyl-hexanoyl-ACPmalonyl-[acyl-carrier-protein] C-acyltransferase (decarboxylating) (EC 2.3.1.41), encoded by 0000000.0.peg.510 and 0000000.0.peg.514.
- 6-methyl-3-oxo-octanoyl-ACP + proton + Nicotinamide adenine dinucleotide phosphate - reduced <=> 6-methyl-3-hydroxy-octanoyl-ACP + Nicotinamide adenine dinucleotide phosphate in the cytosol. 6-methyl-3-oxo-octanoyl-ACPNADP+ oxidoreductase (EC 1.1.1.100), encoded by 0000000.0.peg.512.
- 6-methyl-3-hydroxy-octanoyl-ACP => 6-methyl-trans-oct-2-enoyl-ACP + Water in the cytosol. 6-methyl-3-hydroxy-octanoyl-ACP hydro-lyase (EC 4.2.1.59), encoded by 0000000.0.peg.1989.
- 6-methyl-trans-oct-2-enoyl-ACP + proton + Nicotinamide adenine dinucleotide - reduced => 6-methyl-octanoyl-ACP + Nicotinamide adenine dinucleotide in the cytosol. 6-methyl-trans-oct-2-enoyl-ACPNAD+ oxidoreductase (A-specific) (EC 1.3.1.9), encoded by 0000000.0.peg.1291 or 0000000.0.peg.1354.
- 6-methyl-octanoyl-ACP + proton + Malonyl-[acyl-carrier protein] => 8-methyl-3-oxo-decanoyl-ACP + acyl carrier protein + carbon dioxide in the cytosol. 6-methyl-octanoyl-ACPmalonyl-[acyl-carrier-protein] C-acyltransferase (decarboxylating) (EC 2.3.1.41), encoded by 0000000.0.peg.510 and 0000000.0.peg.514.
- 8-methyl-3-oxo-decanoyl-ACP + proton + Nicotinamide adenine dinucleotide phosphate - reduced <=> 8-methyl-3-hydroxy-decanoyl-ACP + Nicotinamide adenine dinucleotide phosphate in the cytosol. 8-methyl-3-oxo-decanoyl-ACPNADP+ oxidoreductase (EC 1.1.1.100), encoded by 0000000.0.peg.512.
- 8-methyl-3-hydroxy-decanoyl-ACP => 8-methyl-trans-dec-2-enoyl-ACP + Water in the cytosol. 8-methyl-3-hydroxy-decanoyl-ACP hydro-lyase (EC 4.2.1.59), encoded by 0000000.0.peg.1989.
- 8-methyl-trans-dec-2-enoyl-ACP + proton + Nicotinamide adenine dinucleotide - reduced => 8-methyl-decanoyl-ACP + Nicotinamide adenine dinucleotide in the cytosol. 8-methyl-trans-dec-2-enoyl-ACPNAD+ oxidoreductase (A-specific) (EC 1.3.1.9), encoded by 0000000.0.peg.1291 or 0000000.0.peg.1354.
- 8-methyl-decanoyl-ACP + proton + Malonyl-[acyl-carrier protein] => 10-methyl-3-oxo-dodecanoyl-ACP + acyl carrier protein + carbon dioxide in the cytosol. 8-methyl-decanoyl-ACPmalonyl-[acyl-carrier-protein] C-acyltransferase (decarboxylating) (EC 2.3.1.41), encoded by 0000000.0.peg.510 and 0000000.0.peg.514.
- 10-methyl-3-oxo-dodecanoyl-ACP + proton + Nicotinamide adenine dinucleotide phosphate - reduced <=> 10-methyl-3-hydroxy-dodecanoyl-ACP + Nicotinamide adenine dinucleotide phosphate in the cytosol. 10-methyl-3-oxo-dodecanoyl-ACPNADP+ oxidoreductase (EC 1.1.1.100), encoded by 0000000.0.peg.512.
- 10-methyl-3-hydroxy-dodecanoyl-ACP => 10-methyl-trans-dodec-2-enoyl-ACP + Water in the cytosol. 10-methyl-3-hydroxy-dodecanoyl-ACP hydro-lyase (EC 4.2.1.59), encoded by 0000000.0.peg.1989.
- 10-methyl-trans-dodec-2-enoyl-ACP + proton + Nicotinamide adenine dinucleotide - reduced => 10-methyl-dodecanoyl-ACP + Nicotinamide adenine dinucleotide in the cytosol. 10-methyl-trans-dodec-2-enoyl-ACPNAD+ oxidoreductase (A-specific) (EC 1.3.1.9), encoded by 0000000.0.peg.1291 or 0000000.0.peg.1354.
- 10-methyl-dodecanoyl-ACP + proton + Malonyl-[acyl-carrier protein] => 12-methyl-3-oxo-tetra-decanoyl-ACP + acyl carrier protein + carbon dioxide in the cytosol. 10-methyl-dodecanoyl-ACPmalonyl-[acyl-carrier-protein] C-acyltransferase (decarboxylating) (EC 2.3.1.41), encoded by 0000000.0.peg.510 and 0000000.0.peg.514.
- 12-methyl-3-oxo-tetra-decanoyl-ACP + proton + Nicotinamide adenine dinucleotide phosphate - reduced <=> 12-methyl-3-hydroxy-tetra-decanoyl-ACP + Nicotinamide adenine dinucleotide phosphate in the cytosol. 12-methyl-3-oxo-tetra-decanoyl-ACPNADP+ oxidoreductase (EC 1.1.1.100), encoded by 0000000.0.peg.512.
- 12-methyl-3-hydroxy-tetra-decanoyl-ACP => 12-methyl-trans-tetra-dec-2-enoyl-ACP + Water in the cytosol. 12-methyl-3-hydroxy-tetra-decanoyl-ACP hydro-lyase (EC 4.2.1.59), encoded by 0000000.0.peg.1989.
- 12-methyl-trans-tetra-dec-2-enoyl-ACP + proton + Nicotinamide adenine dinucleotide - reduced => 12-methyl-tetra-decanoyl-ACP + Nicotinamide adenine dinucleotide in the cytosol. 12-methyl-trans-tetra-dec-2-enoyl-ACPNAD+ oxidoreductase (A-specific) (EC 1.3.1.9), encoded by 0000000.0.peg.1291 or 0000000.0.peg.1354.
- 12-methyl-tetra-decanoyl-ACP + proton + Malonyl-[acyl-carrier protein] => 14-methyl-3-oxo-hexa-decanoyl-ACP + acyl carrier protein + carbon dioxide in the cytosol. 12-methyl-tetra-decanoyl-ACPmalonyl-[acyl-carrier-protein] C-acyltransferase (decarboxylating) (EC 2.3.1.41), encoded by 0000000.0.peg.510 and 0000000.0.peg.514.
- 14-methyl-3-oxo-hexa-decanoyl-ACP + proton + Nicotinamide adenine dinucleotide phosphate - reduced <=> 14-methyl-3-hydroxy-hexa-decanoyl-ACP + Nicotinamide adenine dinucleotide phosphate in the cytosol. 14-methyl-3-oxo-hexa-decanoyl-ACPNADP+ oxidoreductase (EC 1.1.1.100), encoded by 0000000.0.peg.512.
- 14-methyl-3-hydroxy-hexa-decanoyl-ACP => 14-methyl-trans-hexa-dec-2-enoyl-ACP + Water in the cytosol. 14-methyl-3-hydroxy-hexa-decanoyl-ACP hydro-lyase (EC 4.2.1.59), encoded by 0000000.0.peg.1989.
- 14-methyl-trans-hexa-dec-2-enoyl-ACP + proton + Nicotinamide adenine dinucleotide - reduced => 14-methyl-hexa-decanoyl-ACP + Nicotinamide adenine dinucleotide in the cytosol. 14-methyl-trans-hexa-dec-2-enoyl-ACPNAD+ oxidoreductase (A-specific) (EC 1.3.1.9), encoded by 0000000.0.peg.1291 or 0000000.0.peg.1354.
- 2-methylcrotonoyl-CoA(4-) + Water <=> (2S,3S)-3-hydroxy-2-methylbutanoyl-CoA(4-) in the cytosol. 2-Methylprop-2-enoyl-CoA (2-Methylbut-2-enoyl-CoA) (EC 4.2.1.17), encoded by 0000000.0.peg.134.
- ATP + Coenzyme A + Fatty acid (Anteiso-C15:0) <=> fa4coa,Anteiso-C15:0 CoA Anteisopentadecanoyl-CoA + AMP + Diphosphate in the cytosol. fatty-acid--CoA ligase (ANTEISO15) (EC 6.2.1.3), encoded by 0000000.0.peg.1100 or 0000000.0.peg.154 or (0000000.0.peg.1751 and 0000000.0.peg.1752) or 0000000.0.peg.787.
- ATP + Coenzyme A + Fatty acid (Anteiso-C17:0) <=> fa12coa,Anteiso-C17:0 CoA Anteisoheptadecanoyl-CoA + AMP + Diphosphate in the cytosol. fatty-acid--CoA ligase (ANTEISO17) (EC 6.2.1.3), encoded by 0000000.0.peg.1100 or 0000000.0.peg.154 or (0000000.0.peg.1751 and 0000000.0.peg.1752) or 0000000.0.peg.787.
- ATP + Coenzyme A + Fatty acid (Iso-C14:0) <=> AMP + fa1coa,Iso-C14:0 CoA Isotetradecanoyl-CoA + Diphosphate in the cytosol. fatty-acid--CoA ligase (ISO14) (EC 6.2.1.3), encoded by 0000000.0.peg.1100 or 0000000.0.peg.154 or (0000000.0.peg.1751 and 0000000.0.peg.1752) or 0000000.0.peg.787.
- ATP + Coenzyme A + Fatty acid (Iso-C15:0) <=> AMP + fa3coa,Iso-C15:0 CoA Isopentadecanoyl-CoA + Diphosphate in the cytosol. fatty-acid--CoA ligase (ISO15) (EC 6.2.1.3), encoded by 0000000.0.peg.1100 or 0000000.0.peg.154 or (0000000.0.peg.1751 and 0000000.0.peg.1752) or 0000000.0.peg.787.
- ATP + Coenzyme A + Fatty acid (iso-C16:0) <=> AMP + fa6coa,Iso-C16:0 CoA Isohexadecanoyl-CoA + Diphosphate in the cytosol. fatty-acid--CoA ligase (ISO16) (EC 6.2.1.3), encoded by 0000000.0.peg.1100 or 0000000.0.peg.154 or (0000000.0.peg.1751 and 0000000.0.peg.1752) or 0000000.0.peg.787.
- ATP + Coenzyme A + Fatty acid (Iso-C17:0) <=> AMP + fa11coa, Iso-C17:0 CoA Isoheptadecanoyl-CoA + Diphosphate in the cytosol. fatty-acid--CoA ligase (ISO17) (EC 6.2.1.3), encoded by 0000000.0.peg.1100 or 0000000.0.peg.154 or (0000000.0.peg.1751 and 0000000.0.peg.1752) or 0000000.0.peg.787.
- 2 proton + Malonyl-[acyl-carrier protein] + Myristoyl-ACP (n-C14:0ACP) + Nicotinamide adenine dinucleotide phosphate - reduced => R-3-hydroxypalmitoyl-[acyl-carrier protein] + acyl carrier protein + carbon dioxide + Nicotinamide adenine dinucleotide phosphate in the cytosol. 3-hydroxy-palmetoyl-ACP synthesis (EC 2.3.1.41), no gene assigned.

Genes: 0000000.0.peg.1989, 0000000.0.peg.512, 0000000.0.peg.510, 0000000.0.peg.514, 0000000.0.peg.1291, 0000000.0.peg.1354, 0000000.0.peg.134, 0000000.0.peg.1100, 0000000.0.peg.154, 0000000.0.peg.1751, 0000000.0.peg.1752, 0000000.0.peg.787